blankName (saracardoso/Metabolic_Models): Acyl-CoA hydrolysis
Organism: Homo sapiens
62 reactions and 8 genes.

- H2O + propanoyl-CoA -> CoA + H+ + propanoate in the cytosol. MAR00154 (EC 3.1.2.2), encoded by ACOT7 or ACOT2 or ACOT9 or BAAT or ACOT4 or ACOT1 or ACOT6. PMID 11013297, 11013297.
- H2O + lauroyl-CoA -> CoA + H+ + lauric acid in the cytosol. MAR00189 (EC 3.1.2.2), encoded by ACOT7 or ACOT2 or BAAT or ACOT4 or ACOT1 or ACOT6. Closed in the default model.
- H2O + tridecanoyl-CoA -> CoA + H+ + tridecylic acid in the cytosol. MAR00193 (EC 3.1.2.2), encoded by ACOT7 or ACOT2 or BAAT or ACOT4 or ACOT1 or ACOT6. Closed in the default model.
- H2O + myristoyl-CoA -> CoA + H+ + myristic acid in the cytosol. MAR00197 (EC 3.1.2.2), encoded by ACOT7 or ACOT2 or BAAT or ACOT4 or ACOT1 or ACOT6. Closed in the default model.
- (9E)-tetradecenoyl-CoA + H2O -> (9E)-tetradecenoic acid + CoA + H+ in the cytosol. MAR00201 (EC 3.1.2.2), encoded by ACOT7 or ACOT2 or BAAT or ACOT4 or ACOT1 or ACOT6. Closed in the default model.
- (7Z)-tetradecenoyl-CoA + H2O -> (7Z)-tetradecenoic acid + CoA + H+ in the cytosol. MAR00206 (EC 3.1.2.2), encoded by ACOT7 or ACOT2 or BAAT or ACOT4 or ACOT1 or ACOT6. Closed in the default model.
- 5-tetradecenoyl-CoA + H2O -> CoA + H+ + physeteric acid in the cytosol. MAR00210 (EC 3.1.2.2), encoded by ACOT7 or ACOT2 or BAAT or ACOT4 or ACOT1 or ACOT6. Closed in the default model.
- H2O + pentadecanoyl-CoA -> CoA + H+ + pentadecylic acid in the cytosol. MAR00214 (EC 3.1.2.2), encoded by ACOT7 or ACOT2 or BAAT or ACOT4 or ACOT1 or ACOT6. Closed in the default model.
- H2O + palmitoyl-CoA -> CoA + H+ + palmitate in the cytosol. MAR00223 (EC 3.1.2.2), encoded by ACOT7 or ACOT2 or BAAT or ACOT4 or ACOT1 or ACOT6. Closed in the default model.
- H2O + palmitoleoyl-CoA -> CoA + H+ + palmitolate in the cytosol. MAR00230 (EC 3.1.2.2), encoded by ACOT7 or ACOT2 or BAAT or ACOT4 or ACOT1 or ACOT6. Closed in the default model.
- 7-hexadecenoyl-CoA + H2O -> 7-palmitoleic acid + CoA + H+ in the cytosol. MAR00234 (EC 3.1.2.2), encoded by ACOT7 or ACOT2 or BAAT or ACOT4 or ACOT1 or ACOT6. Closed in the default model.
- H2O + heptadecanoyl-CoA -> CoA + H+ + margaric acid in the cytosol. MAR00238 (EC 3.1.2.2), encoded by ACOT7 or ACOT2 or BAAT or ACOT4 or ACOT1 or ACOT6. Closed in the default model.
- (10Z)-heptadecenoyl-CoA + H2O -> (10Z)-heptadecenoic acid + CoA + H+ in the cytosol. MAR00242 (EC 3.1.2.2), encoded by ACOT7 or ACOT2 or BAAT or ACOT4 or ACOT1 or ACOT6. Closed in the default model.
- 9-heptadecenoyl-CoA + H2O -> 9-heptadecylenic acid + CoA + H+ in the cytosol. MAR00246 (EC 3.1.2.2), encoded by ACOT7 or ACOT2 or BAAT or ACOT4 or ACOT1 or ACOT6. Closed in the default model.
- H2O + stearoyl-CoA -> CoA + H+ + stearate in the cytosol. MAR00250 (EC 3.1.2.2), encoded by ACOT7 or ACOT2 or BAAT or ACOT4 or ACOT1 or ACOT6. PMID 10092594, 9153233, 16103133, 16940157, 16103133, 16940157, 10578051, 16103133, 16940157, 16103133, 16940157, 16103133, 16940157, 16940157. Closed in the default model.
- (13Z)-octadecenoyl-CoA + H2O -> (13Z)-octadecenoic acid + CoA + H+ in the cytosol. MAR00256 (EC 3.1.2.2), encoded by ACOT7 or ACOT2 or BAAT or ACOT4 or ACOT1 or ACOT6. Closed in the default model.
- cis-vaccenoyl-CoA + H2O -> cis-vaccenic acid + CoA + H+ in the cytosol. MAR00260 (EC 3.1.2.2), encoded by ACOT7 or ACOT2 or BAAT or ACOT4 or ACOT1 or ACOT6. Closed in the default model.
- H2O + oleoyl-CoA -> CoA + H+ + oleate in the cytosol. MAR00264 (EC 3.1.2.2), encoded by ACOT7 or ACOT2 or BAAT or ACOT4 or ACOT1 or ACOT6. Closed in the default model.
- (9E)-octadecenoyl-CoA + H2O -> CoA + elaidate + H+ in the cytosol. MAR00268 (EC 3.1.2.2), encoded by ACOT7 or ACOT2 or BAAT or ACOT4 or ACOT1 or ACOT6. Closed in the default model.
- (7Z)-octadecenoyl-CoA + H2O -> (7Z)-octadecenoic acid + CoA + H+ in the cytosol. MAR00272 (EC 3.1.2.2), encoded by ACOT7 or ACOT2 or BAAT or ACOT4 or ACOT1 or ACOT6. Closed in the default model.
- (6Z,9Z)-octadecadienoyl-CoA + H2O -> (6Z,9Z)-octadecadienoic acid + CoA + H+ in the cytosol. MAR00276 (EC 3.1.2.2), encoded by ACOT7 or ACOT2 or BAAT or ACOT4 or ACOT1 or ACOT6. Closed in the default model.
- H2O + nonadecanoyl-CoA -> CoA + H+ + nonadecylic acid in the cytosol. MAR00280 (EC 3.1.2.2), encoded by ACOT7 or ACOT2 or BAAT or ACOT4 or ACOT1 or ACOT6. Closed in the default model.
- eicosanoyl-CoA + H2O -> CoA + eicosanoate + H+ in the cytosol. MAR00284 (EC 3.1.2.2), encoded by ACOT7 or ACOT2 or BAAT or ACOT4 or ACOT1 or ACOT6. PMID 10092594, 9153233, 16103133, 16940157, 16103133, 16940157, 10578051, 16103133, 16940157, 16103133, 16940157, 16103133, 16940157, 16940157. Closed in the default model.
- (13Z)-eicosenoyl-CoA + H2O -> (13Z)-eicosenoic acid + CoA + H+ in the cytosol. MAR00290 (EC 3.1.2.2), encoded by ACOT7 or ACOT2 or BAAT or ACOT4 or ACOT1 or ACOT6. Closed in the default model.
- (11Z)-eicosenoyl-CoA + H2O -> cis-gondoic acid + CoA + H+ in the cytosol. MAR00294 (EC 3.1.2.2), encoded by ACOT7 or ACOT2 or BAAT or ACOT4 or ACOT1 or ACOT6. Closed in the default model.
- 9-eicosenoyl-CoA + H2O -> 9-eicosenoic acid + CoA + H+ in the cytosol. MAR00298 (EC 3.1.2.2), encoded by ACOT7 or ACOT2 or BAAT or ACOT4 or ACOT1 or ACOT6. Closed in the default model.
- (8Z,11Z)-eicosadienoyl-CoA + H2O -> 8,11-eicosadienoic acid + CoA + H+ in the cytosol. MAR00302 (EC 3.1.2.2), encoded by ACOT7 or ACOT2 or BAAT or ACOT4 or ACOT1 or ACOT6. Closed in the default model.
- (5Z,8Z,11Z)-eicosatrienoyl-CoA + H2O -> CoA + H+ + mead acid in the cytosol. MAR00306 (EC 3.1.2.2), encoded by ACOT7 or ACOT2 or BAAT or ACOT4 or ACOT1 or ACOT6. Closed in the default model.
- H2O + heneicosanoyl-CoA -> CoA + H+ + henicosanoic acid in the cytosol. MAR00310 (EC 3.1.2.2), encoded by ACOT7 or ACOT2 or BAAT or ACOT4 or ACOT1 or ACOT6. Closed in the default model.
- docosanoyl-CoA + H2O -> behenic acid + CoA + H+ in the cytosol. MAR00314 (EC 3.1.2.2), encoded by ACOT7 or ACOT2 or BAAT or ACOT4 or ACOT1 or ACOT6. PMID 10092594, 9153233, 16103133, 16940157, 16103133, 16940157, 10578051, 16103133, 16940157, 16103133, 16940157, 16103133, 16940157, 16940157. Closed in the default model.
- (13Z)-docosenoyl-CoA + H2O -> cis-erucic acid + CoA + H+ in the cytosol. MAR00320 (EC 3.1.2.2), encoded by ACOT7 or ACOT2 or BAAT or ACOT4 or ACOT1 or ACOT6. Closed in the default model.
- (11Z)-docosenoyl-CoA + H2O -> cis-cetoleic acid + CoA + H+ in the cytosol. MAR00324 (EC 3.1.2.2), encoded by ACOT7 or ACOT2 or BAAT or ACOT4 or ACOT1 or ACOT6. Closed in the default model.
- H2O + tricosanoyl-CoA -> CoA + H+ + tricosanoic acid in the cytosol. MAR00328 (EC 3.1.2.2), encoded by ACOT7 or ACOT2 or BAAT or ACOT4 or ACOT1 or ACOT6. Closed in the default model.
- H2O + tetracosanoyl-CoA -> CoA + H+ + lignocerate in the cytosol. MAR00332 (EC 3.1.2.2), encoded by ACOT7 or ACOT2 or BAAT or ACOT4 or ACOT1 or ACOT6. PMID 10092594, 9153233, 16103133, 16940157, 16103133, 16940157, 10578051, 16103133, 16940157, 16103133, 16940157, 16103133, 16940157, 16940157. Closed in the default model.
- (15Z)-tetracosenoyl-CoA + H2O -> CoA + H+ + nervonic acid in the cytosol. MAR00338 (EC 3.1.2.2), encoded by ACOT7 or ACOT2 or BAAT or ACOT4 or ACOT1 or ACOT6. Closed in the default model.
- H2O + hexacosanoyl-CoA -> cerotic acid + CoA + H+ in the cytosol. MAR00342 (EC 3.1.2.2), encoded by ACOT7 or ACOT2 or BAAT or ACOT4 or ACOT1 or ACOT6. Closed in the default model.
- H2O + hexacosenoyl-CoA -> CoA + H+ + ximenic acid in the cytosol. MAR00346 (EC 3.1.2.2), encoded by ACOT7 or ACOT2 or BAAT or ACOT4 or ACOT1 or ACOT6. Closed in the default model.
- H2O + linolenoyl-CoA -> CoA + H+ + linolenate in the cytosol. MAR00350 (EC 3.1.2.2), encoded by ACOT7 or ACOT2 or BAAT or ACOT4 or ACOT1 or ACOT6. Closed in the default model.
- (6Z,9Z,12Z,15Z)-octadecatetraenoyl-CoA + H2O -> CoA + H+ + stearidonic acid in the cytosol. MAR00354 (EC 3.1.2.2), encoded by ACOT7 or ACOT2 or BAAT or ACOT4 or ACOT1 or ACOT6. Closed in the default model.
- (8Z,11Z,14Z,17Z)-eicosatetraenoyl-CoA + H2O -> CoA + H+ + omega-3-arachidonic acid in the cytosol. MAR00358 (EC 3.1.2.2), encoded by ACOT7 or ACOT2 or BAAT or ACOT4 or ACOT1 or ACOT6. Closed in the default model.
- (5Z,8Z,11Z,14Z,17Z)-eicosapentaenoyl-CoA + H2O -> CoA + EPA + H+ in the cytosol. MAR00362 (EC 3.1.2.2), encoded by ACOT7 or ACOT2 or BAAT or ACOT4 or ACOT1 or ACOT6. Closed in the default model.
- (7Z,10Z,13Z,16Z,19Z)-docosapentaenoyl-CoA + H2O -> CoA + DPA + H+ in the cytosol. MAR00366 (EC 3.1.2.2), encoded by ACOT7 or ACOT2 or BAAT or ACOT4 or ACOT1 or ACOT6. Closed in the default model.
- (9Z,12Z,15Z,18Z,21Z)-tetracosapentaenoyl-CoA + H2O -> (9Z,12Z,15Z,18Z,21Z)-TPA + CoA + H+ in the cytosol. MAR00370 (EC 3.1.2.2), encoded by ACOT7 or ACOT2 or BAAT or ACOT4 or ACOT1 or ACOT6. Closed in the default model.
- (6Z,9Z,12Z,15Z,18Z,21Z)-tetracosahexaenoyl-CoA + H2O -> (6Z,9Z,12Z,15Z,18Z,21Z)-THA + CoA + H+ in the cytosol. MAR00374 (EC 3.1.2.2), encoded by ACOT7 or ACOT2 or BAAT or ACOT4 or ACOT1 or ACOT6. Closed in the default model.
- (4Z,7Z,10Z,13Z,16Z,19Z)-docosahexaenoyl-CoA + H2O -> CoA + DHA + H+ in the cytosol. MAR00378 (EC 3.1.2.2), encoded by ACOT7 or ACOT2 or BAAT or ACOT4 or ACOT1 or ACOT6. Closed in the default model.
- (11Z,14Z,17Z)-eicosatrienoyl-CoA + H2O -> (11Z,14Z,17Z)-eicosatrienoic acid + CoA + H+ in the cytosol. MAR00382 (EC 3.1.2.2), encoded by ACOT7 or ACOT2 or BAAT or ACOT4 or ACOT1 or ACOT6. Closed in the default model.
- 13,16,19-docosatrienoyl-CoA + H2O -> 13,16,19-docosatrienoic acid + CoA + H+ in the cytosol. MAR00386 (EC 3.1.2.2), encoded by ACOT7 or ACOT2 or BAAT or ACOT4 or ACOT1 or ACOT6. Closed in the default model.
- 10,13,16,19-docosatetraenoyl-CoA + H2O -> 10,13,16,19-docosatetraenoic acid + CoA + H+ in the cytosol. MAR00390 (EC 3.1.2.2), encoded by ACOT7 or ACOT2 or BAAT or ACOT4 or ACOT1 or ACOT6. Closed in the default model.
- 12,15,18,21-tetracosatetraenoyl-CoA + H2O -> 12,15,18,21-tetracosatetraenoic acid + CoA + H+ in the cytosol. MAR00394 (EC 3.1.2.2), encoded by ACOT7 or ACOT2 or BAAT or ACOT4 or ACOT1 or ACOT6. Closed in the default model.
- H2O + linoleoyl-CoA -> CoA + H+ + linoleate in the cytosol. MAR00398 (EC 3.1.2.2), encoded by ACOT7 or ACOT2 or BAAT or ACOT4 or ACOT1 or ACOT6. Closed in the default model.
- gamma-linolenoyl-CoA + H2O -> CoA + gamma-linolenate + H+ in the cytosol. MAR00402 (EC 3.1.2.2), encoded by ACOT7 or ACOT2 or BAAT or ACOT4 or ACOT1 or ACOT6. Closed in the default model.
- dihomo-gamma-linolenoyl-CoA + H2O -> CoA + dihomo-gamma-linolenate + H+ in the cytosol. MAR00406 (EC 3.1.2.2), encoded by ACOT7 or ACOT2 or BAAT or ACOT4 or ACOT1 or ACOT6. Closed in the default model.
- arachidonyl-CoA + H2O -> arachidonate + CoA + H+ in the cytosol. MAR00410 (EC 3.1.2.2), encoded by ACOT7 or ACOT2 or BAAT or ACOT4 or ACOT1 or ACOT6. Closed in the default model.
- (7Z,10Z,13Z,16Z)-docosatetraenoyl-CoA + H2O -> adrenic acid + CoA + H+ in the cytosol. MAR00414 (EC 3.1.2.2), encoded by ACOT7 or ACOT2 or BAAT or ACOT4 or ACOT1 or ACOT6. Closed in the default model.
- (9Z,12Z,15Z,18Z)-tetracosatetraenoyl-CoA + H2O -> (9Z,12Z,15Z,18Z)-TTA + CoA + H+ in the cytosol. MAR00418 (EC 3.1.2.2), encoded by ACOT7 or ACOT2 or BAAT or ACOT4 or ACOT1 or ACOT6. Closed in the default model.
- (6Z,9Z,12Z,15Z,18Z)-tetracosapentaenoyl-CoA + H2O -> (6Z,9Z,12Z,15Z,18Z)-TPA + CoA + H+ in the cytosol. MAR00422 (EC 3.1.2.2), encoded by ACOT7 or ACOT2 or BAAT or ACOT4 or ACOT1 or ACOT6. Closed in the default model.
- (4Z,7Z,10Z,13Z,16Z)-docosapentaenoyl-CoA + H2O -> (4Z,7Z,10Z,13Z,16Z)-DPA + CoA + H+ in the cytosol. MAR00426 (EC 3.1.2.2), encoded by ACOT7 or ACOT2 or BAAT or ACOT4 or ACOT1 or ACOT6. Closed in the default model.
- (11Z,14Z)-eicosadienoyl-CoA + H2O -> (11Z,14Z)-eicosadienoic acid + CoA + H+ in the cytosol. MAR00430 (EC 3.1.2.2), encoded by ACOT7 or ACOT2 or BAAT or ACOT4 or ACOT1 or ACOT6. Closed in the default model.
- (13Z,16Z)-docosadienoyl-CoA + H2O -> (13Z,16Z)-docosadienoic acid + CoA + H+ in the cytosol. MAR00434 (EC 3.1.2.2), encoded by ACOT7 or ACOT2 or BAAT or ACOT4 or ACOT1 or ACOT6. Closed in the default model.
- 10,13,16-docosatrienoyl-CoA + H2O -> 10,13,16-docosatriynoic acid + CoA + H+ in the cytosol. MAR00438 (EC 3.1.2.2), encoded by ACOT7 or ACOT2 or BAAT or ACOT4 or ACOT1 or ACOT6. Closed in the default model.
- acetyl-CoA + H2O -> acetate + CoA + H+ in the peroxisome. MAR03475 (EC 3.1.2.27), encoded by ACOT8. PMID 10092594, 16756494.
- formyl-CoA + H2O -> CoA + formate + H+ in the cytosol. MAR03477, no gene assigned. PMID 9166898.

Genes: ACOT7, ACOT2, ACOT9, BAAT, ACOT4, ACOT1, ACOT6, ACOT8